Valine, leucine and isoleucine biosynthesis - Mycobacterium tuberculosis variant bovis BCG Korea 1168P
KEGG pathway mbk00290
Organism: Mycobacterium tuberculosis variant bovis BCG Korea 1168P (Prokaryotes > Bacteria > Actinomycetota > Mycobacterium)
Derived from the reference map by orthology, which does not show that the pathway is active here.
Class: Metabolism > Amino acid metabolism

[Valine/isoleucine biosynthesis, pyruvate => valine / 2-oxobutanoate => isoleucine (module M00019, complete in this genome)]
(1) Pyruvate => (S)-2-Acetolactate. (S)-2-Acetolactate + CO2 <=> 2 Pyruvate (R00226, EC 2.2.1.6). Catalysed by acetolactate synthase I/II/III large subunit: K60_031140, K60_036440, K60_036060; acetolactate synthase I/III small subunit: K60_031130.
(2) (S)-2-Acetolactate <=> 3-Hydroxy-3-methyl-2-oxobutanoic acid (R05071, EC 1.1.1.86). Catalysed by ketol-acid reductoisomerase: K60_031120.
(3) 3-Hydroxy-3-methyl-2-oxobutanoic acid <=> (R)-2,3-Dihydroxy-3-methylbutanoate. (R)-2,3-Dihydroxy-3-methylbutanoate + NADP+ <=> 3-Hydroxy-3-methyl-2-oxobutanoic acid + NADPH + H+ (R04440, EC 1.1.1.86). Catalysed by ketol-acid reductoisomerase: K60_031120.
Alternative to steps 2-3: (S)-2-Acetolactate => (R)-2,3-Dihydroxy-3-methylbutanoate. (R)-2,3-Dihydroxy-3-methylbutanoate + NADP+ <=> (S)-2-Acetolactate + NADPH + H+ (R04439, EC 1.1.1.86). Catalysed by ketol-acid reductoisomerase: K60_031120.
(4) (R)-2,3-Dihydroxy-3-methylbutanoate => 3-Methyl-2-oxobutanoic acid. (R)-2,3-Dihydroxy-3-methylbutanoate <=> 3-Methyl-2-oxobutanoic acid + H2O (R04441, EC 4.2.1.9). Catalysed by dihydroxy-acid dehydratase: K60_002090.
(5) 3-Methyl-2-oxobutanoic acid => L-Valine. L-Valine + 2-Oxoglutarate <=> 3-Methyl-2-oxobutanoic acid + L-Glutamate (R01214, EC 2.6.1.42). Catalysed by branched-chain amino acid aminotransferase: K60_022920.
(6) New starting compound: 2-Oxobutanoate => (S)-2-Aceto-2-hydroxybutanoate. Pyruvate + 2-Oxobutanoate <=> (S)-2-Aceto-2-hydroxybutanoate + CO2 (R08648, EC 2.2.1.6). Catalysed by acetolactate synthase I/II/III large subunit: K60_031140, K60_036440, K60_036060; acetolactate synthase I/III small subunit: K60_031130.
(7) (S)-2-Aceto-2-hydroxybutanoate <=> (R)-3-Hydroxy-3-methyl-2-oxopentanoate (R05069, EC 1.1.1.86). Catalysed by ketol-acid reductoisomerase: K60_031120.
(8) (R)-3-Hydroxy-3-methyl-2-oxopentanoate <=> (R)-2,3-Dihydroxy-3-methylpentanoate. (R)-2,3-Dihydroxy-3-methylpentanoate + NADP+ <=> (R)-3-Hydroxy-3-methyl-2-oxopentanoate + NADPH + H+ (R05068, EC 1.1.1.86). Catalysed by ketol-acid reductoisomerase: K60_031120.
(9) (R)-2,3-Dihydroxy-3-methylpentanoate => (S)-3-Methyl-2-oxopentanoic acid. (R)-2,3-Dihydroxy-3-methylpentanoate <=> (S)-3-Methyl-2-oxopentanoic acid + H2O (R05070, EC 4.2.1.9). Catalysed by dihydroxy-acid dehydratase: K60_002090.
(10) (S)-3-Methyl-2-oxopentanoic acid => L-Isoleucine. L-Isoleucine + 2-Oxoglutarate <=> (S)-3-Methyl-2-oxopentanoic acid + L-Glutamate (R02199, EC 2.6.1.42). Catalysed by branched-chain amino acid aminotransferase: K60_022920.

[Leucine biosynthesis, 2-oxoisovalerate => 2-oxoisocaproate (module M00432, complete in this genome)]
(1) 3-Methyl-2-oxobutanoic acid + Acetyl-CoA => alpha-Isopropylmalate. alpha-Isopropylmalate + CoA <=> Acetyl-CoA + 3-Methyl-2-oxobutanoic acid + H2O (R01213, EC 2.3.3.13). Catalysed by 2-isopropylmalate synthase: K60_038500.
(2) alpha-Isopropylmalate <=> (2R,3S)-3-Isopropylmalate. alpha-Isopropylmalate <=> 2-Isopropylmaleate + H2O (R03968, EC 4.2.1.33). Catalysed by 3-isopropylmalate/(R)-2-methylmalate dehydratase large subunit: K60_030980; 3-isopropylmalate/(R)-2-methylmalate dehydratase small subunit: K60_030970. Then: (2R,3S)-3-Isopropylmalate <=> 2-Isopropylmaleate + H2O (R04001, EC 4.2.1.33). Catalysed by 3-isopropylmalate/(R)-2-methylmalate dehydratase large subunit: K60_030980; 3-isopropylmalate/(R)-2-methylmalate dehydratase small subunit: K60_030970.
(3) (2R,3S)-3-Isopropylmalate => 4-Methyl-2-oxopentanoate. (2R,3S)-3-Isopropylmalate + NAD+ <=> (2S)-2-Isopropyl-3-oxosuccinate + NADH + H+ (R04426, EC 1.1.1.85). Catalysed by 3-isopropylmalate dehydrogenase: K60_031050. Then: 4-Methyl-2-oxopentanoate + CO2 <=> (2S)-2-Isopropyl-3-oxosuccinate (R01652). Non-enzymatic.

[Isoleucine biosynthesis, pyruvate => 2-oxobutanoate (module M00535, partly present)]
(1) Pyruvate => (R)-2-Methylmalate. Reaction R07399. No gene is listed for this step.
(2) (R)-2-Methylmalate => 2-Methylmaleate. (R)-2-Methylmalate <=> 2-Methylmaleate + H2O (R03896, EC 4.2.1.35). Catalysed by 3-isopropylmalate/(R)-2-methylmalate dehydratase large subunit: K60_030980; 3-isopropylmalate/(R)-2-methylmalate dehydratase small subunit: K60_030970.
(3) 2-Methylmaleate => D-erythro-3-Methylmalate. 2-Methylmaleate + H2O <=> D-erythro-3-Methylmalate (R03898, EC 4.2.1.35). Catalysed by 3-isopropylmalate/(R)-2-methylmalate dehydratase large subunit: K60_030980; 3-isopropylmalate/(R)-2-methylmalate dehydratase small subunit: K60_030970.
(4) D-erythro-3-Methylmalate => 2-Oxobutanoate. 2-Oxobutanoate + CO2 + NADH + H+ <=> D-erythro-3-Methylmalate + NAD+ (R00994, EC 1.1.1.85). Catalysed by 3-isopropylmalate dehydrogenase: K60_031050.

[Further reactions]
L-Threonine => 2-Oxobutanoate. L-Threonine <=> 2-Oxobutanoate + Ammonia (R00996, EC 4.3.1.19). Catalysed by threonine dehydratase: K60_016570.
3-Methyl-2-oxobutanoic acid <=> L-Valine. L-Valine + Pyruvate <=> 3-Methyl-2-oxobutanoic acid + L-Alanine (R01215, EC 2.6.1.66). Catalysed by alanine-synthesizing transaminase: K60_003570.
L-Leucine <=> 4-Methyl-2-oxopentanoate. L-Leucine + 2-Oxoglutarate <=> 4-Methyl-2-oxopentanoate + L-Glutamate (R01090, EC 2.6.1.42). Catalysed by branched-chain amino acid aminotransferase: K60_022920.

[Compounds on the reference map, across all species]
Pyruvate; Acetyl-CoA; 2-Oxobutanoate; L-Leucine; 3-Methyl-2-oxobutanoic acid; L-Valine; L-Threonine; 4-Methyl-2-oxopentanoate; L-Isoleucine; (S)-3-Methyl-2-oxopentanoic acid; 2-Methylmaleate; alpha-Isopropylmalate; (R)-2-Methylmalate; 2-Isopropylmaleate; 3-Hydroxy-3-methyl-2-oxobutanoic acid; (2S)-2-Isopropyl-3-oxosuccinate; (R)-2,3-Dihydroxy-3-methylbutanoate; (2R,3S)-3-Isopropylmalate; (S)-2-Aceto-2-hydroxybutanoate; (R)-2,3-Dihydroxy-3-methylpentanoate; (S)-2-Acetolactate; D-erythro-3-Methylmalate; (R)-3-Hydroxy-3-methyl-2-oxopentanoate

[Modules complete in this genome]
Valine/isoleucine biosynthesis, pyruvate => valine / 2-oxobutanoate => isoleucine (M00019)
Isoleucine biosynthesis, threonine => 2-oxobutanoate => isoleucine (M00570)
Leucine biosynthesis, 2-oxoisovalerate => 2-oxoisocaproate (M00432)

[Related pathways]
Glycine, serine and threonine metabolism; Valine, leucine and isoleucine degradation; Pyruvate metabolism
